AAA028I14 (joshamilton/Hamilton_acI_2017): Streptomycin biosynthesis
Organism: an organism or community that the file does not name
4 reactions and 4 genes.
The model file names no subsystems; reactions are grouped by the subsystem or pathway that their identifiers have in BiGG, VMH, KEGG or MetaCyc, so a group may be only a fragment of its pathway.

reaction | equation | compartment | EC | gene rule | PMID
rxn01675_c: dTTP:alpha-D-glucose-1-phosphate thymidylyltransferase | Glucose-1-phosphate + TTP ⇌ dTDPglucose | cytosol | 2.7.7.24 | AAA028I14_CDS_945 | -
rxn01997_c: dTDPglucose 4,6-hydro-lyase | dTDPglucose → dTDP-4-oxo-6-deoxy-D-glucose | cytosol | 4.2.1.46 | AAA028I14_CDS_946 | -
rxn00883_c: 1D-myo-Inositol 3-phosphate phosphahydrolase | Inositol 3-phosphate → L-Inositol | cytosol | 3.1.3.25 | AAA028I14_CDS_898 | -
rxn00879_c: myo-Inositol:NAD+ 2-oxidoreductase | L-Inositol ⇌ 2-Inosose | cytosol | 1.1.1.18 | AAA028I14_CDS_1254 | -